One subsystem of quercetin_model (AndrasHartmann/OptPipe), a genome-scale metabolic model of an organism or community that the file does not name: 3 reactions and 3 genes.

1. pta
   3 H+ + Phosphate + Acetyl-CoA <=> Acetyl phosphate + CoA  (cytoplasm)
   Genes: pta

2. ackA
   H+ + ATP C10H12N5O13P3 + Acetate <=> ADP C10H12N5O10P2 + Acetyl phosphate  (cytoplasm)
   Genes: ackA

3. fdhF
   NAD+ + Formate => H+ + NADH + CO2  (cytoplasm)
   Genes: fdhF

Genes: pta, ackA, fdhF

Subsystem: Pyruvate Metabolism